inosine-5'-phosphate biosynthesis I in an organism or community that the file does not name
Subsystem of MGYG000313469.gff (ParkinsonLab/ChickenGIT_modeling), a genome-scale metabolic model of an organism or community that the file does not name. It holds 5 reactions and 3 genes.

reaction | equation | compartment | EC | gene rule | PMID
rxn00800_c0: N6-(1,2-dicarboxyethyl)AMP AMP-lyase (fumarate-forming) | Adenylosuccinate <=> AMP + Fumarate | cytosol | 4.3.2.2 | MGYG000313469_9_36469_37863 | -
rxn03136_c0: 1-(5'-Phosphoribosyl)-5-amino-4-(N-succinocarboxamide)-imidazole AMP-lyase | SAICAR <=> H+ + Fumarate + AICAR | cytosol | 4.3.2.2 | MGYG000313469_9_36469_37863 | -
rxn03137_c0: 10-Formyltetrahydrofolate:5'-phosphoribosyl-5-amino-4-imidazolecarboxamide formyltransferase | 10-Formyltetrahydrofolate + AICAR <=> Tetrahydrofolate + FAICAR | cytosol | 2.1.2.3 | MGYG000313469_61_3738_5267 | -
rxn00832_c0: IMP 1,2-hydrolase (decyclizing) | H2O + IMP <=> FAICAR | cytosol | 3.5.4.10 | MGYG000313469_61_3738_5267 | -
rxn03147_c0: 1-(5-Phosphoribosyl)-5-amino-4-carboxyimidazole:L-aspartate ligase (ADP-forming) | ATP + L-Aspartate + 5'-Phosphoribosyl-4-carboxy-5-aminoimidazole => ADP + Phosphate + H+ + SAICAR | cytosol | 6.3.2.6 | MGYG000313469_94_4126_3419 | -

Genes: MGYG000313469_9_36469_37863, MGYG000313469_61_3738_5267, MGYG000313469_94_4126_3419